Exchange and demand reactions in Loigolactobacillus coryniformis
Subsystem of Lactobacillus coryniformis subsp. coryniformis strain CRL 1001 (Tjmoutinho/Lactobacillus), a genome-scale metabolic model of Loigolactobacillus coryniformis. It holds 96 reactions.

Boundary reactions, extracellular, both ways: H+; L-methionine R-oxide; Pb; Glycine; L-alanylglycine; ala-L-Thr-L; ala-L-glu-L; Salicin; Cd2+; GLUM; D-Fructose; H2O; Cu2+; Glycerol-3-phosphate; L-Leucine; D-Mannitol; Cys-Gly; GLCN; NH3; Maltose; Glycerol; Gly-Met; Phosphate; L-Methionine; Choline sulfate; Zn2+; Choline; ala-L-asp-L; Sucrose; Dulcose; 2-keto-3-deoxygluconate; Gly-Phe; D-Serine; Spermidine; L-Serine; Xylose; D-Methionine; L-Aspartate; N-Acetyl-D-glucosamine; Butyro-betaine; Gly-Cys; Ursin; Putrescine; XAN; Gly-Gln; Riboflavin; Sorbitol; D-Alanine; Mg; D-Mannose; L-Lysine; BET; Gly-Tyr; fe3; Na+; Mn2+; Co2+; ARSENOBETAINE; L-Methionine S-oxide; Hg2+; Ala-Leu; gly-asp-L; D-Glucose; Carnitine; TRHL; L-Glutamate; HYXN; crotonobetaine; gly-pro-L; Gly-Leu; L-Isoleucine; BIOT; O2; gly-glu-L; Ala-Gln; Uracil; met-L-ala-L; L-Valine; gly-asn-L; K+; Ala-His; CELB; CO2; PAN; Heme; Menaquinone 7; ocdca; Folate; Lanosterol; Sulfate; Cl-; Thiamin; Nicotinamide ribonucleotide; Ca2+; L-Tryptophan.
Boundary reactions, cytosol, both ways: Biomass.